Treponema_bryantii_NK4A124_[TrebryNK4A124_FD] (thh32/MiMiC2): UMP biosynthesis III
Organism: Treponema bryantii NK4A124
4 reactions and 4 genes.

1. L-Glutamine amidohydrolase, EC 6.3.5.5, 2.7.2.9
   H2O + L-Glutamine => L-Glutamate + NH3  (cytosol)
   Genes: (scaffold00010_14057_16834 or scaffold00012_17893_14648) and scaffold00010_12823_14007

2. hydrogen-carbonate:L-glutamine amido-ligase (ADP-forming, carbamate-phosphorylating), EC 6.3.5.5, 2.7.2.9
   H2O + 2 ATP + L-Glutamine + H2CO3 => 2 H+ + 2 ADP + Phosphate + L-Glutamate + Carbamoylphosphate  (cytosol)
   Genes: (scaffold00010_14057_16834 or scaffold00012_17893_14648) and scaffold00010_12823_14007

3. Carbamoyl-phosphate:L-aspartate carbamoyltransferase, EC 2.1.3.2
   L-Aspartate + Carbamoylphosphate <=> H+ + Phosphate + N-Carbamoyl-L-aspartate  (cytosol)
   Genes: scaffold00008_185127_184228

4. rxn07456, EC 6.3.5.5, 2.7.2.9
   2 ATP + NH3 + H2CO3 => 2 H+ + 2 ADP + Phosphate + Carbamoylphosphate  (cytosol)
   Genes: (scaffold00010_14057_16834 or scaffold00012_17893_14648) and scaffold00010_12823_14007

Genes: scaffold00010_14057_16834, scaffold00012_17893_14648, scaffold00010_12823_14007, scaffold00008_185127_184228